Riboflavin metabolism in an organism or community that the file does not name
Subsystem of SRR9219860.asm1 (Gibbons-Lab/2021_microbiome_course_data), a genome-scale metabolic model of an organism or community that the file does not name. It holds 3 reactions and 7 genes.
The model file names no subsystems; reactions are grouped by the subsystem or pathway that their identifiers have in BiGG, VMH, KEGG or MetaCyc, so a group may be only a fragment of its pathway.

reaction | equation | compartment | EC | gene rule | PMID
Acid phosphatase (FMN) | FMN C17H19N4O9P + H2O -> Phosphate + Riboflavin C17H20N4O6 | cytosol | 3.1.3.102, 3.1.3.2 | k141_1056_88 or k141_2165_37 or k141_2386_100 or k141_373_43 | -
GTP cyclohydrolase II | GTP + 3 H2O -> 2 5 Diamino 6 hydroxy 4 5 phosphoribosylamino pyrimidine + Formate + 2 H+ + Diphosphate | cytosol | - | k141_1056_434 or k141_360_114 | -
Diaminohydroxyphosphoribosylaminopyrimidine deaminase | 2 5 Diamino 6 hydroxy 4 5 phosphoribosylamino pyrimidine + H2O + H+ -> 5-Amino-6-(5'-phosphoribosylamino)uracil + Ammonium | cytosol | - | k141_2386_134 | -

Genes: k141_1056_88, k141_2165_37, k141_2386_100, k141_373_43, k141_2386_134, k141_1056_434, k141_360_114